One subsystem of AGORA 1.03 Faecalibacterium prausnitzii A2-165, a genome-scale metabolic model of Faecalibacterium prausnitzii A2-165: 5 reactions and 6 genes.

- L-Arogenate + NAD+ ⇌ CO2 + NADH + L-tyrosine in the cytosol. Arogenate dehydrogenase (NAD+), encoded by 411483.3.peg.11.
- 2-Oxoglutarate + L-tyrosine ⇌ 3-(4-hydroxyphenyl)pyruvate + L-glutamate(1-) in the cytosol. Tyrosine Transaminase (EC 2.6.1.1, 2.6.1.5, 2.6.1.57), encoded by (g.1372.peg.2388 or g.1372.peg.1508) or g.1372.peg.2388 or (g.1372.peg.2044 and unknown gene).
- NAD+ + Prephenate → 3-(4-hydroxyphenyl)pyruvate + CO2 + NADH in the cytosol. prephenate dehydrogenase (EC 1.3.1.12), encoded by 411483.3.peg.11.
- NADP+ + Prephenate → 3-(4-hydroxyphenyl)pyruvate + CO2 + NADPH in the cytosol. PrephenateNADP+ oxidoreductase(decarboxylating) (EC 1.3.1.13), encoded by g.1372.peg.248.
- S-Adenosyl-L-methionine + tyraminium → N-methyltyraminium + S-Adenosyl-L-homocysteine + H+ in the cytosol. Catechol O-Methyltransferase (EC 2.1.1.27), encoded by g.1372.peg.1047.

Subsystem: Tyrosine metabolism